Reactions with no subsystem in Listeria monocytogenes serotype 1/2a str. 10-0813
Subsystem of 1196166.3 (emmamglass/PATHGENN), a genome-scale metabolic model of Listeria monocytogenes serotype 1/2a str. 10-0813. It holds 97 reactions and 151 genes.
The model names genes by KEGG entries, such as lmt:LMRG_02648. These are probably homologs, not this organism's own genes.

1. 6-Phospho-Beta-D-Glucosyl-(1->4)-D-Glucose 6-Phosphoglucohydrolase, EC 3.2.1.86
   cellobiose 6-phoshate + H2O <=> beta-D-Glucose + beta-D-Glucose 6-phosphate  (cytosol)
   Genes: lmt:LMRG_02648 or lmoc:LMOSLCC5850_0018 or sof:NCTC11214_02786 or lmt:LMRG_00012 or lmn:LM5578_0316 or lmo:lmo0574 or lmt:LMRG_02017 or lmn:LM5578_0549 or lmo:lmo0536 or lmt:LMRG_00427 or lmoe:BN418_0341 or lmo:lmo2771 or lmo:lmo2761

2. R08125, EC 3.5.-.-
   Fructoselysine 6-phosphate + H2O <=> D-Lysine + beta-D-Glucose 6-phosphate  (cytosol)
   Genes: alf:CFBP5473_24040

3. Purine-Nucleoside:Phosphate Ribosyltransferase, EC 2.4.2.1
   Purine + Ribose 1-phosphate => Nebularine + Phosphate  (cytosol)
   Genes: lmt:LMRG_01003 or lmo:lmo1953

4. Fructokinase, EC 2.7.1.1, 2.7.1.4
   ATP + D-Fructose <=> ADP + H+ + D-fructose-6-phosphate  (cytosol)
   Genes: lmt:LMRG_02784

5. tRNA-guanine:queuine tRNA-ribosyltransferase, EC 2.4.2.29
   Base Q + tRNA guanine <=> tRNA queuine + Guanine  (cytosol)
   Genes: psf:PSE_3210 or lmo:lmo1530

6. CTP:tRNA cytidylyltransferase, EC 2.7.7.72
   CTP + tRNA with a 3' cytidine <=> tRNA with a 3' CC + PPi + H+  (cytosol)
   Genes: lhg:JMUB5056_1365 or lmt:LMRG_01052 or hmo:HM1_1881 or cni:Calni_0967

7. ATP:tRNA adenylyltransferase, EC 2.7.7.72
   tRNA with a 3' CC + ATP <=> tRNA with a 3' CCA end + PPi + H+  (cytosol)
   Genes: lhg:JMUB5056_1365 or lmt:LMRG_01052 or hmo:HM1_1881 or cni:Calni_0967

8. Monocarboxylic acid amide amidohydrolase, EC 3.5.1.4
   Monocarboxylic acid amide + H2O <=> Carboxylic acid + NH3  (cytosol)
   Genes: vei:Veis_0353 or lmt:LMRG_02147 or lmo:lmo0849 or fbt:D770_25305 or lagg:B0E33_10030

9. Nicotinate Nucleotide Pyrophosphate Phosphoribosyltransferase Carboxylating
   5 PRPP + 3 Quinolinate + H+ => 13 CO + 3 Nicotinate ribonucleotide + 6 PPi  (cytosol)
   Genes: lmt:LMRG_01173

10. precorrin-6Y C5,15-methyltransferase (decarboxylating), EC 2.1.1.132
   Cobalt-precorrin 6B + 2 S-Adenosyl-L-methionine <=> Cobalt-precorrin 8 + CO2 + 2 S-Adenosyl-homocysteine + H+  (cytosol)
   Genes: lmo:lmo1196 or lmo:lmo1195 or sso:SSO2303

11. N-Acetylmuramoyl-Ala amidohydrolase, EC 3.5.1.28
   N-Acetylmuramoyl-Ala + H2O <=> N-Acetyl-D-muramoate + L-Alanine  (cytosol)
   Genes: vac:E4Z98_09110 or btf:YBT020_15410 or lmo:lmo0129 or bcx:BCA_2566 or lmo:lmo2558 or bcx:BCA_1108 or micg:GJV80_20440 or cdj:BFC22_03470 or bmq:BMQ_3195 or non:NOS3756_29020 or roc:HF520_02550 or lmoq:LM6179_1969 or carc:NY10_944 or aun:AWM73_00700 or ssr:SALIVB_1124 or meku:HUW50_11945 or lmoc:LMOSLCC5850_1289 or lmo:lmo1521

12. Protein biosynthesis
   0.5 L-Alanine + 0.25 L-Arginine + 0.5 L-Asparagine + 0.5 L-Aspartate + 0.05 L-Cysteine + 0.25 L-Glutamine + 0.5 L-Glutamate + 0.5 Glycine + 0.05 L-Histidine + 0.5 L-Isoleucine + 0.5 L-Leucine + 0.5 L-Lysine + 0.25 L-Methionine + 0.5 L-Phenylalanine + 0.25 L-Proline + 0.5 L-Serine + 0.5 L-Threonine + 0.05 L-Tryptophan + 0.25 L-Tyrosine + 0.5 L-Valine + H2O + 20 ATP => Protein biosynthesis + 20 ADP + 20 Phosphate  (cytosol)

13. Biomass Reaction
   0.4 Protein biosynthesis + 0.15 RNA transcription + 0.05 DNA replication + 0.05 Lipid + 0.2 Cell Wall polymer + 0.2 Cofactor Pool + 20 H2O + 20 ATP => Biomass + 20 ADP + 20 Phosphate  (cytosol)

14. ATP:N-acetyl-D-glucosamine 1-phosphotransferase, EC 2.7.1.162
   N-Acetyl-beta-D-glucosamine + ATP <=> 2-acetamido-2-deoxy-1-O-phosphonato-alpha-D-glucopyranose + ADP + H+  (cytosol)
   Genes: labp:FJ695_01545 or mro:MROS_1678

15. Hydrogen Sulfide Nadp Oxidoreductase
   H2S + 3 H2O + NADP <=> NADPH + 5 H+ + Sulfite  (cytosol)
   Genes: vni:VIBNI_B0047 or rpc:RPC_0660

16. O3-Acetyl-L-serine acetate-lyase (adding hydrogen sulfide), EC 2.5.1.47, 2.5.1.49
   O-Acetyl-L-serine + H2S2O3 + trdrd <=> Acetate + H+ + Sulfite + L-Cysteine + trdox  (cytosol)
   Genes: lmo:lmo0595 or lmo:lmo0223 or tpi:TREPR_0229

17. O-Succinylhomoserine (Thiol)-Lyase, EC 2.5.1.48
   L-Cysteine + O-Succinyl-L-homoserine => Cystathionine + Succinate + H+  (cytosol)
   Genes: lmt:LMRG_01287

18. NADH:(quinone-acceptor) oxidoreductase, EC 1.6.5.2
   Vitamin K + NADH + H+ <=> Reduced Vitamin K + NAD  (cytosol)
   Genes: cpip:CJF12_05165 or dgi:Desgi_2643 or lmt:LMRG_02813 or lmt:LMRG_00129

19. N-acyl-L-homoserine-lactone lactonohydrolase, EC 3.1.1.81
   N-Acyl-L-homoserine lactone + H2O <=> N-Acyl-L-homoserine + H+  (cytosol)
   Genes: gac:GACE_1504

20. 4-O-beta-D-mannopyranosyl-D-glucopyranose:phosphate alpha-D-mannosyltransferase, EC 2.4.1.281
   D-Mannose1-phosphate + ALPHA-D-GLUCOSE => (Glc)1 (Man)1 + Phosphate  (cytosol)
   Genes: ahk:NCTC10172_01382

21. (S)-2-Acetolactate pyruvate-lyase (carboxylating), EC 2.2.1.6
   2-Hydroxyethyl-ThPP + Pyruvate <=> TPP + (2S)-2-hydroxy-2-methyl-3-oxobutanoate  (cytosol)
   Genes: lmn:LM5578_2208 or lmo:lmo1984 or lmo:lmo1985

22. (S)-2-Aceto-2-hydroxybutanoate pyruvate-lyase (carboxylating), EC 2.2.1.6
   2-Oxobutyrate + 2-Hydroxyethyl-ThPP <=> 2-Aceto-2-hydroxybutanoate + TPP  (cytosol)
   Genes: lmn:LM5578_2208 or lmo:lmo1984 or lmo:lmo1985

23. 2-Acetolactate pyruvate-lyase (carboxylating), EC 2.2.1.6
   Pyruvate + 2-Hydroxyethyl-ThPP <=> TPP + ALCTT  (cytosol)
   Genes: lmn:LM5578_2208 or lmo:lmo1984 or lmo:lmo1985

24. Aconitate Hydratase, Glyoxysome, EC 4.2.1.3
   Citrate <=> Isocitrate  (cytosol)
   Genes: lmt:LMRG_01325

25. Pled, EC 2.7.7.65
   2 GTP <=> cdiGMP + 2 PPi + 2 H+  (cytosol)
   Genes: gba:J421_2715 or mmaz:MmTuc01_3093 or pep:AQ505_20000 or geb:GM18_3068 or mbu:Mbur_1899 or noh:G5V57_28515 or hmr:Hipma_0333 or gpi:GPICK_00345 or rpod:E0E05_07375 or kst:KSMBR1_1896 or asoc:CB4_03438 or pca:Pcar_1042 or arp:NIES39_C01090

26. Phosphodiesterase (Misleading), EC 3.1.4.52
   H2O + cdiGMP <=> 5'-Phosphoguanylyl(3'->5')guanosine + H+  (cytosol)
   Genes: setc:CFSAN001921_24510 or ecp:ECP_2965 or zdf:AN401_00140 or salh:HMF8227_02526

27. Cytochrome C Oxidase, EC 1.7.2.1, 1.9.3.1
   4 Cytochrome c2+ + O2 + 4 H+ <=> 4 Cytochrome c3+ + 2 H2O  (cytosol)
   Genes: hhy:Halhy_4875 or dex:HWD60_17585

28. Methanol Hydrogen Peroxide Oxidoreductase, EC 1.11.1.21, 1.11.1.6, 1.11.1.7
   H2O2 + Methanol => Formaldehyde + 2 H2O  (cytosol)
   Genes: lmt:LMRG_01912 or rsa:RSal33209_0845

29. 4-(phosphonooxy)threonine:NAD oxidoreductase, EC 1.1.1.262
   NAD + 4-(Phosphonooxy)-threonine => NADH + CO2 + 3-Amino-2-oxopropyl phosphate  (cytosol)
   Genes: rhj:HZY79_12550

30. R05659
   2-Inosose => D-2,3-Diketo 4-deoxy-epi-inositol + H2O  (cytosol)
   Genes: gse:GT50_18755 or aalg:AREALGSMS7_04003 or eav:EH197_20120

31. menaquinol:O2 oxidoreductase (H+-transporting), EC 1.10.3.12
   O2 + 2 Menaquinol <=> 2 H2O + 2 mql7  (cytosol)
   Genes: lmo:lmo0015 or lmt:LMRG_02443 or lmn:LM5578_3009 or lmo:lmo0016

32. Acylphosphatase, EC 3.6.1.7
   H2O + 1,3-Bisphospho-D-glycerate => Phosphate + H+ + 3-Phosphoglycerate  (cytosol)
   Genes: lmo:lmo1381

33. dTDPglucose 4-epimerase, EC 5.1.3.2
   dTDPglucose <=> dTDP-galactose  (cytosol)
   Genes: mcl:MCCL_0656 or caby:Cabys_1533 or lmt:LMRG_01771

34. Cyanoglycoside glucohydrolase, EC 3.2.1.21
   Cyanoglycoside + H2O <=> Cyanohydrin + D-Glucose  (cytosol)
   Genes: lmt:LMRG_01916 or lmt:LMRG_02542 or now:GBF35_11770 or lmt:LMRG_00064 or noa:BKM31_32915

35. 3'(2'),5'-BISPHOSPHATE-NUCLEOTIDASE-RXN, EC 3.1.3.7
   Adenosine 3-5-bisphosphate + H2O => Phosphate + AMP  (cytosol)
   Genes: mrb:Mrub_0480 or plz:S4054249_14220 or dal:Dalk_2742 or lmoc:LMOSLCC5850_1639

36. 2-dehydro-L-idonate:NADP+ 5-oxidoreductase, EC 1.1.1.274
   2-Dehydro-D-galactonate + NADP <=> 2,5-diketo-D-gluconate + NADPH + H+  (cytosol)
   Genes: sbh:SBI_02740 or nsl:BOX37_03250 or lmt:LMRG_02132 or aori:SD37_31385

37. ATP:adenylylsulfate 3'-phosphotransferase, EC 2.7.1.25
   Adenylylselenate + ATP <=> 3'-Phosphoadenylylselenate + ADP + H+  (cytosol)
   Genes: pmob:HG718_01310 or bsk:BCA52141_I1379 or fer:FNB15_04195 or dvn:HQ394_03370 or rpe:RPE_1761 or nio:NITINOP_1277

38. 1.3.1.10-RXN, EC 1.3.1.104, 1.3.1.39
   Acyl-[acyl-carrier protein] + NADP <=> trans-2,3-Dehydroacyl-[acyl-carrier protein] + NADPH + H+  (cytosol)
   Genes: lmo:lmo0970 or lmt:LMRG_02762

39. 2-Methyl-3-oxopropanoate:NAD+ oxidoreductase (CoA-propanoylating), EC 1.2.1.27
   3-Oxo-2-methylpropanoate + NAD + CoA <=> NADH + CO2 + Propionyl-CoA  (cytosol)
   Genes: lmt:LMRG_00076

40. Glucose 6-Phosphate Dehydrogenase (G6P-A), EC 1.1.1.49
   NADP + 6-O-phosphonato-alpha-D-glucopyranose <=> NADPH + H+ + 6-phospho-D-glucono-1-5-lactone  (cytosol)
   Genes: lmo:lmo1978

41. Dihydrolipoyllysine-Residue (2-Methylpropanoyl)Transferase, Isovaleryl-Coa Forming, EC 2.3.1.168
   S-(3-Methylbutanoyl)-dihydrolipoamide + CoA <=> Isovaleryl-CoA + Dihydrolipoamide  (cytosol)
   Genes: lmt:LMRG_00824

42. Dihydrolipoamide Dehydrogenase, EC 1.8.1.4
   Dihydrolipoamide + NAD <=> NADH + H+ + Lipoamide  (cytosol)
   Genes: lmt:LMRG_00821 or lmo:lmo1055

43. 3-Methyl-2-Oxobutanoate:Lipoamide Oxidoreductase(Decarboxylating And Acceptor-2-Methylpropanoylating), EC 1.2.4.4
   Lipoamide + H+ + 3-Methyl-2-oxobutanoate => S-(2-Methylpropionyl)-dihydrolipoamide + CO2  (cytosol)
   Genes: sta:STHERM_c19760 or lmn:LM5578_1513 or lmo:lmo1372

44. 2-oxoisovalerate dehydrogenase, putative / 3-methyl-2-oxobutanoate dehydrogenase, putative / branched-chain alpha-keto acid dehydrogenase E1 alpha subunit, putative, EC 1.2.4.4
   2-Oxo-3-methylvalerate + H+ + Lipoamide <=> S-(2-Methylbutanoyl)-dihydrolipoamide + CO2  (cytosol)
   Genes: sta:STHERM_c19760 or lmn:LM5578_1513 or lmo:lmo1372

45. Dihydrolipoyllysine-Residue (2-Methylpropanoyl)Transferase, 2-Methylbutanoyl-Coa Forming, EC 2.3.1.168
   CoA + S-(2-Methylbutanoyl)-dihydrolipoamide <=> 2-Methylbutyryl-CoA + Dihydrolipoamide  (cytosol)
   Genes: lmt:LMRG_00824

46. PYRUVATEDECARB-RXN, EC 1.2.4.1
   Pyruvate + H+ + Lipoamide => S-Acetyldihydrolipoamide + CO2  (cytosol)
   Genes: lmo:lmo1052 or lmo:lmo1053

47. R05617_c
   14 Farnesylfarnesylgeraniol + 37 1-4-Dihydroxy-2-naphthoate <=> 27 CO2 + 14 PPi + 135 H+ + 47 2dmmq7  (cytosol)
   Genes: lmo:lmo1677 or cml:BN424_3470

48. [enzyme]-S-sulfanylcysteine:tRNA-uridine sulfurtransferase(ATP-hydrolysing), EC 2.8.1.4
   tRNA uridine + C15812 + ATP <=> tRNA containing s2U + C15811 + PPi + AMP  (cytosol)
   Genes: lmt:LMRG_01458

49. glutathione-disulfide reductase, EC 1.8.1.7
   NADH + H+ + Oxidized glutathione <=> NAD + 2 GSH  (cytosol)
   Genes: lmoc:LMOSLCC5850_0909 or lmt:LMRG_00885

50. Histidinol dehydrogenase, EC 1.1.1.23
   H2O + 2 NAD + L-Histidinol <=> 2 NADH + 3 H+ + L-Histidine  (cytosol)
   Genes: lmt:LMRG_00249

51. rxn03282, EC 1.1.1.1
   5beta-Cholestane-3alpha,7alpha,26-triol + NAD <=> 3alpha,7alpha-Dihydroxy-5beta-cholestan-26-al + NADH + H+  (cytosol)
   Genes: reh:H16_B1699 or btw:BF38_4662

52. Glycodeoxycholate amidohydrolase, EC 3.5.1.24
   Glycodeoxycholate + H2O <=> Deoxycholate + Glycine  (cytosol)
   Genes: cbf:CLI_2250 or lmo:lmo2067

53. Taurodeoxycholate amidohydrolase, EC 3.5.1.24
   Taurodeoxycholate + H2O <=> Taurine + Deoxycholate  (cytosol)
   Genes: cbf:CLI_2250 or lmo:lmo2067

54. Atp:L-Selenomethione S-Adenosyltransferase, EC 2.5.1.6
   H2O + ATP + Selenomethionine <=> Se-Adenosylselenomethionine + Phosphate + PPi + H+  (cytosol)
   Genes: lmt:LMRG_01303

55. GDP-mannose:D-Glc-beta-(1->4)-Glc-alpha-1-diphospho-ditrans,octacis-undecaprenol 3-alpha-mannosyltransferase, EC 2.4.1.252
   D-Glc-beta-(1->4)-Glc-alpha-1-diphospho-ditrans,octacis-undecaprenol + GDP-mannose <=> D-Man-alpha-(1->3)-D-Glc-beta-(1->4)-D-Glc-alpha-1-diphospho-ditrans,octacis-undecaprenol + GDP  (cytosol)
   Genes: fes:HER31_17020

56. ferreirin:NADP+ oxidoreductase, EC 1.3.1.45
   Dehydroferreirin + NADPH + 2 H+ <=> Ferreirin + NADP  (cytosol)
   Genes: vni:VIBNI_A1944

57. Udp-Glucose:1,2-Diacyl-3-O-(Alpha-D-Glucopyranosyl)-Sn-Glycerol (1->2) Glucosyltransferase, EC 2.4.1.208
   1,2-Diacyl-3-O-(alpha-D-glucopyranosyl)-sn-glycerol + UDP-glucose <=> Glcalpha1->2Glcalpha1->3acyl2Gro + UDP  (cytosol)
   Genes: str:Sterm_3633

58. RNA transcription
   0.5 CTP + 0.5 UTP + 2 ATP + 0.5 GTP + H2O => RNA transcription + 2 ADP + 2 Phosphate + PPi  (cytosol)

59. Nitrite:Nitrite Oxidoreductase, EC 1.7.6.1
   3 Nitrite <=> Nitrate + 2 NO + H2O + H+  (cytosol)

60. Nitric Oxide,Nad(P)H:Oxygen Oxidoreductase, EC 1.14.12.17
   2 O2 + 2 NO + NADH-P-OR-NOP <=> H+ + 2 Nitrate + NAD(P)+  (cytosol)

61. 4-Aminobenzoate Hydroxylase, EC 1.14.13.27
   NADH-P-OR-NOP + O2 + 2 H+ + ABEE <=> NAD(P)+ + H2O + CO2 + p-Aminophenol  (cytosol)

62. Hydrogen selenide:NADP+ oxidoreductase, EC 1.8.1.2
   3 H2O + 3 NADPH + Selenide <=> 3 NADP + 10 H+ + Selenite  (cytosol)

63. DNA replication
   dATP + 0.5 dCTP + TTP + 0.5 dGTP + 4 ATP + H2O => DNA replication + 4 ADP + 4 Phosphate + PPi  (cytosol)

64. Teichoic acid biosynthesis
   N-Acetyl-beta-D-mannosaminyl-1,4-N-acetyl-D- glucosaminyldiphosphoundecaprenol + CDPglycerol => Teichoic acid + CMP  (cytosol)

65. Gram positive cell wall biosynthesis
   0.05 Teichoic acid + 1.5 generic peptidoglycan (mass) => Cell Wall polymer  (cytosol)

66. Sodium Pump, EC 3.6.3.9, 7.2.2.l
   3 Na+ [extracellular] + H2O [extracellular] + ATP [cytosol] + 2 K+ [extracellular] <=> 2 K+ [cytosol] + 3 Na+ [cytosol] + ADP [cytosol] + Phosphate [cytosol] + H+ [cytosol]

67. CDP-Diacylglycerol pyrophostatase (n-C14:0), EC 3.6.1.26
   CDP-1,2-ditetradecanoylglycerol + H2O <=> 1,2-ditetradecanoyl-sn-glycerol 3-phosphate + CMP + H+  (cytosol)

68. diacylglycerol kinase (n-C14:0), EC 2.7.1.107
   ATP + 1,2-Diacyl-sn-glycerol ditetradecanoyl <=> ADP + 1,2-ditetradecanoyl-sn-glycerol 3-phosphate  (cytosol)

69. 1-tetradecanoyl-sn-glycerol 3-phosphate O-acyltransferase (n-C14:0), EC 2.3.1.51
   1-tetradecanoyl-sn-glycerol 3-phosphate + H+ + Myristoyl-ACP <=> 1,2-ditetradecanoyl-sn-glycerol 3-phosphate + ACP  (cytosol)

70. glycerol-3-phosphate acyltransferase (C14:0), EC 2.3.1.15
   Glycerol-3-phosphate + Myristoyl-ACP <=> 1-tetradecanoyl-sn-glycerol 3-phosphate + ACP  (cytosol)

71. myristoyl-UDP-glucosyltransferase (monoglucosyl)
   1,2-Diacyl-sn-glycerol ditetradecanoyl + UDP-glucose <=> UDP + Monoglucosyl-1,2 dimyristoylglycerol  (cytosol)

72. Lipid composition
   0.005 Phosphatidylglycerophosphate ditetradecanoyl + 0.005 Phosphatidylglycerophosphate dihexadecanoyl + 0.005 Diglucosyl-1,2 dimyristoylglycerol + 0.005 Monoglucosyl-1,2 dimyristoylglycerol + 0.005 Phosphatidylglycerol dioctadecanoyl + 0.005 Diglucosyl-1,2 dipalmitoylglycerol + 0.005 Monoglucosyl-1,2 dipalmitoylglycerol => Lipid  (cytosol)

73. myristoyl-UDP-glucosyltransferase (diglucosyl)
   UDP-glucose + Monoglucosyl-1,2 dimyristoylglycerol <=> UDP + Diglucosyl-1,2 dimyristoylglycerol  (cytosol)

74. rxn41598_c, EC 1.18.6.2
   12 Reduced-ferredoxins + 40 H2O + 40 ATP + N2 <=> 12 Oxidized-ferredoxins + 40 ADP + 40 Phosphate + 2 NH3 + 26 H+ + 3 H2  (cytosol)

75. Zeta Carotene Hydrogen Donor Oxygen Oxidoreductase
   Neurosporene + H2 => zeta-Carotene  (cytosol)
   Genes: lmn:LM5578_1082

76. 1,2-Dihydroxy-1,2-dihydrophenylacetyl-CoA Hydratase/Isomerase/Ketothiolase complex
   1,2-Dihydroxy-1,2-dihydrophenylacetyl-CoA + 2 H2O + CoA <=> Acetyl-CoA + H+ + (3S)-3-Hydroxyadipyl-CoA + H2  (cytosol)

77. Acetyl-Coa Carboxylase (Biotin-Dependent), EC 6.4.1.2
   Carboxybiotin-carboxyl-carrier protein + Acetyl-CoA <=> Holo-[carboxylase] + Malonyl-CoA  (cytosol)
   Genes: lmt:LMRG_01394 or lmt:LMRG_01395

78. biotin carboxylase, EC 6.3.4.14
   ATP + H2CO3 + Holo-[carboxylase] <=> ADP + Phosphate + H+ + Carboxybiotin-carboxyl-carrier protein  (cytosol)
   Genes: lmo:lmo1357

79. acetyl-CoA:phosphinothricin N-acetyltransferase, EC 2.3.1.183
   L-2-Amino-4-(hydroxymethylphosphinyl)butanoate + Acetyl-CoA <=> N-Acetylphinothricin + CoA + H+  (cytosol)
   Genes: saly:E8E00_06170

80. Fatty acid oxidation (octadecanoate)
   8 NADH + PPi + AMP + 9 Acetyl-CoA + 9 H+ + 8 FADH2 => ocdca + 8 H2O + ATP + 8 NAD + 9 CoA + 8 FAD  (cytosol)

81. Phospholipase A1 (phosphatidate, n-C18:0) (periplasm), EC 3.1.1.32
   H2O + 1,2-dioctadecanoyl-sn-glycerol 3-phosphate <=> 2-octadecanoyl-sn-glycerol 3-phosphate + H+ + ocdca  (cytosol)

82. Lysophospholipase L2 (2-acylglycerophosphotidate, n-C18:0), EC 3.1.1.5
   H2O + 2-octadecanoyl-sn-glycerol 3-phosphate <=> 2 H+ + Glycerol-3-phosphate + ocdca  (cytosol)

83. Glycerol-3-Phosphate: Acyl-Coa Acyltransferase (16:0), EC 2.3.1.15
   H+ + Glycerol-3-phosphate + Palmitoyl-CoA <=> CoA + 1-hexadecanoyl-sn-glycerol 3-phosphate  (cytosol)

84. palmitoyl-1-acylglycerol-3-phosphate O-acyltransferase, EC 2.3.1.51
   1-hexadecanoyl-sn-glycerol 3-phosphate + Palmitoyl-CoA <=> 1,2-dihexadecanoyl-sn-glycerol 3-phosphate + CoA  (cytosol)

85. CDP-diacylglycerol synthetase (n-C16:0), EC 2.7.7.41
   CTP + 1,2-dihexadecanoyl-sn-glycerol 3-phosphate <=> CDP-1,2-dihexadecanoylglycerol + PPi + H+  (cytosol)

86. Phosphatidylglycerol synthase (n-C16:0), EC 2.7.8.5
   Glycerol-3-phosphate + CDP-1,2-dihexadecanoylglycerol <=> CMP + Phosphatidylglycerophosphate dihexadecanoyl  (cytosol)

87. diacylglycerol kinase (n-C16:0), EC 2.7.1.107
   ATP + 1,2-Diacyl-sn-glycerol dihexadecanoyl <=> ADP + 1,2-dihexadecanoyl-sn-glycerol 3-phosphate  (cytosol)

88. Phosphatidylglycerol synthase (n-C14:0), EC 2.7.8.5
   Glycerol-3-phosphate + CDP-1,2-ditetradecanoylglycerol <=> CMP + Phosphatidylglycerophosphate ditetradecanoyl  (cytosol)

89. Fatty acid oxidation (n-C16:0)
   7 NADH + PPi + AMP + 8 Acetyl-CoA + 8 H+ + 7 FADH2 => 7 H2O + ATP + 7 NAD + 8 CoA + 7 FAD + Palmitate  (cytosol)

90. Cofactor Pool
   0.005 BIOT + 0.005 PAN + 0.005 Pyridoxol + 0.005 Folate + 0.005 Nicotinamide + 0.005 ABEE + 0.005 Riboflavin + 0.005 Thiamin + 0.005 Co2+ + 0.005 Mn2+ + 0.005 Mg + 0.005 Na+ + 0.005 Ca2+ + 0.005 Fe2+ + 0.005 K+ + 0.005 Cl- + 0.005 Acetyl-CoA + 0.0005 CoA + 0.0005 FAD + 0.005 NAD + 0.005 NADH + 0.005 NADP + 0.005 NADPH + 0.005 ATP + 0.005 ADP + 0.5 Phosphate + 0.005 PPi + 0.005 GTP + 0.005 GDP => Cofactor Pool  (cytosol)

91. Phenylacetyl-CoA oxygenase/reductase
   O2 + Phenylacetyl-CoA + H2 <=> 1,2-Dihydroxy-1,2-dihydrophenylacetyl-CoA  (cytosol)

92. palmitoyl-UDP-glucosyltransferase (monoglucosyl)
   1,2-Diacyl-sn-glycerol dihexadecanoyl + UDP-glucose <=> UDP + Monoglucosyl-1,2 dipalmitoylglycerol  (cytosol)

93. palmitoyl-UDP-glucosyltransferase (diglucosyl)
   Monoglucosyl-1,2 dipalmitoylglycerol + UDP-glucose <=> Diglucosyl-1,2 dipalmitoylglycerol + UDP  (cytosol)

94. mevalonate kinase (utp)
   UTP + Mevalonic acid <=> UDP + H+ + 5-phosphomevalonate  (cytosol)

95. Peptidoglycan synthesis
   Undecaprenyl-diphospho-N-acetylmuramoyl-(N-acetylglucosamine)-L-alanyl-gamma-D-glutamyl-L-lysyl-D-alanyl-D-alanine + Undecaprenyl-diphospho-N-acetylmuramoyl--N-acetylglucosamine-L-ala-D-glu-meso-2-6-diaminopimeloyl-D-ala-D-ala + 4 ATP + H2O => generic peptidoglycan (mass) + Bactoprenyl diphosphate + 0.5 D-Alanine + 4 ADP + 4 Phosphate  (cytosol)

96. cardiolipin hydrolase (periplasm, n-C18:0)
   cardiolipin tetraoctadecanoyl + H2O <=> 1,2-dioctadecanoyl-sn-glycerol 3-phosphate + Phosphatidylglycerol dioctadecanoyl  (cytosol)

97. cardiolipin synthase (periplasmic, n-C18:0)
   2 Phosphatidylglycerol dioctadecanoyl <=> Glycerol + cardiolipin tetraoctadecanoyl  (cytosol)